SRR9220361.asm1 (Gibbons-Lab/2021_microbiome_course_data), a genome-scale metabolic model of an organism or community that the file does not name: subsystems with one or two reactions
The model file names no subsystems; reactions are grouped by the subsystem or pathway that their identifiers have in BiGG, VMH, KEGG or MetaCyc, so a group may be only a fragment of its pathway.

- (R)-Propane-1,2-diol → H2O + Propanal in the cytosol. R Propane 1 2 diol dehydratase, no gene assigned.
Subsystem: 1 2 Propanediol Catabolism

- 2-Oxoglutarate + H+ + Isochorismate ⇌ 2-Succinyl-6-hydroxy-2,4-cyclohexadiene-1-carboxylate + CO2 + Pyruvate in the cytosol. 2 succinyl 6 hydroxy 2 4 cyclohexadiene 1 carboxylate synthase (EC 2.2.1.9, 2.5.1.64, 4.1.1.71, 4.1.3.-, 4.2.99.20), no gene assigned.
- All-trans-Heptaprenyl diphosphate + Isopentenyl diphosphate → All-trans-Octaprenyl diphosphate + Diphosphate in the cytosol. R05611, encoded by k141_178_17.
Subsystem: Ubiquinone and other terpenoid-quinone biosynthesis

- CoA + 3-Oxoadipyl-CoA → Acetyl-CoA + Succinyl-CoA in the cytosol. 3-oxoadipyl-CoA thiolase (EC 2.3.1.16, 2.3.1.174), encoded by k141_49_93.
- 4-Carboxymuconolactone + H+ → 5-Oxo-4,5-dihydrofuran-2-acetate + CO2 in the cytosol. 4 carboxymuconolactone decarboxylase (EC 4.1.1.44), encoded by k141_161_6 or k141_99_16.
Subsystem: Benzoate degradation

- 4-Aminobutanal + H2O + NADP+ ⇌ 4-Aminobutanoate + 2 H+ + NADPH in the cytosol. 4-Aminobutyraldehyde:NAD+ oxidoreductase (EC 1.2.1.3), no gene assigned.
Subsystem: Urea cycle and metabolism of amino groups

- Acetoacetyl-CoA + H+ + NADPH ⇌ (R)-3-Hydroxybutyryl-CoA + NADP+ in the cytosol. Acetoacetyl CoA reductase (EC 1.1.1.36), encoded by k141_75_8.
Subsystem: PHB byosynthesis

- N-Acetyl-D-glucosamine 6-phosphate ⇌ N-Acetyl-D-glucosamine 1-phosphate in the cytosol. Phosphoacetylglucosamine mutase (EC 5.4.2.3), encoded by k141_74_30.
Subsystem: Aminosugars metabolism

- H+ + Pyruvate + Thiamine diphosphate → 2-(alpha-Hydroxyethyl)thiamine diphosphate + CO2 in the cytosol. Acetolactate synthase (step 1), no gene assigned.
Subsystem: Glycolysis/Gluconeogensis/Butanoate metabolism

- 2-(alpha-Hydroxyethyl)thiamine diphosphate + Pyruvate → (S)-2-Acetolactate + Thiamine diphosphate in the cytosol. Acetolactate synthase (step 2), encoded by k141_27_55 or k141_6_9.
Subsystem: Amino acid metabolism: Valine, Leucine and Isoleucine biosynthesis

- NAD+ + Octanoyl-CoA (n-C8:0CoA) ⇌ H+ + NADH + Trans-Oct-2-enoyl-CoA in the cytosol. Acyl-CoA dehydrogenase (octanoyl-CoA) (EC 1.3.99.3), no gene assigned.
- ATP + CoA + Tetradecanoate (n-C14:0) → AMP + Diphosphate + Tetradecanoyl-CoA (n-C14:0CoA) in the cytosol. Fatty acid  CoA ligase  tetradecanoate, encoded by k141_125_5 or k141_176_5.
Subsystem: Fatty Acid Degradation

- R Acetoin + CoA + NAD+ → Acetaldehyde + Acetyl-CoA + H+ + NADH in the cytosol. Acetoin dehydrogenase, encoded by k141_27_55 or (k141_130_16 and k141_27_55).
Subsystem: Alternate Carbon, Butanediol Metabolism

- Acetyl phosphate + H2O → Acetate + H+ + Phosphate in the cytosol. Acylphosphatase (2) (EC 3.6.1.7), encoded by k141_137_8.
Subsystem: Pyruvate Met

- Adenosyl cobinamide + H2O ⇌ Adenosyl-cobyric acid + 1-Aminopropan-2-ol in the cytosol. MNXR85327 (EC 3.5.1.90), no gene assigned.
Subsystem: Vitamins & Cofactor Biosynthesis

- 5-amino-1-(5-phospho-D-ribosyl)imidazole + H2O → 4-Amino-5-hydroxymethyl-2-methylpyrimidine + Glycolaldehyde + 0.5 O2 + Phosphate in the cytosol. 4 amino 5 hydroxymethyl 2 methylpyrimidine synthetase, encoded by k141_178_22.
Subsystem: Coenzymes and prosthetic groups

- 5-amino-1-(5-phospho-D-ribosyl)imidazole + CO2 ⇌ 5-amino-1-(5-phospho-D-ribosyl)imidazole-4-carboxylate + H+ in the cytosol. Phosphoribosylaminoimidazole carboxylase (EC 4.1.1.21), encoded by k141_27_73 or k141_27_74 or (k141_27_73 and k141_27_74).
Subsystem: IMP Biosynthesis

- H2O + Indole 3 acetaldehyde + NAD+ → 2 H+ + Indole 3 acetate + NADH in the cytosol. Aldehyde dehydrogenase (indole-3-acetaldehyde, NAD) (EC 1.2.1.3), encoded by k141_127_20.
- 2-Oxoglutarate + L-Tryptophan ⇌ L-Glutamate + Indolepyruvate in the cytosol. Tryptophan transaminase (EC 2.6.1.27), encoded by k141_137_9 or k141_13_29 or k141_194_15 or k141_27_57.
Subsystem: Tryptophan metabolism

- H2O + (S)-Methylmalonate semialdehyde + NAD+ ⇌ 2 H+ + Methylmalonate + NADH in the cytosol. ALDH_1, no gene assigned.
- Glutaryl-CoA mitochondria ⇌ Crotonoyl-CoA + CO2 + H+ in the cytosol. GCDH, no gene assigned.
Subsystem: Lysine degradation

- 2-Demethylmenaquinone 8 + S-Adenosyl-L-methionine + H+ → S-Adenosyl-L-homocysteine + Menaquinol 8 in the cytosol. S-adenosylmethione:2-demthylmenaquinone methyltransferase (menaquinone 8), no gene assigned.
Subsystem: Ubiquinone Biosynthesis

- ATP + H+ + Pantetheine 4'-phosphate → Dephospho-CoA + Diphosphate in the cytosol. ATP:pantetheine-4'-phosphate adenylyltransferase (EC 2.7.7.3), encoded by k141_27_37.
Subsystem: Cofactor and Prosthetic Group Biosynthesis, Pantothenate and CoA Biosynthesis

- Adenosine 5'-phosphosulfate + Reduced thioredoxin → AMP + 2 H+ + Sulfite + Oxidized thioredoxin in the cytosol. Adenosine 5'-phosphosulfate reductase; (EC 1.8.4.10), encoded by k141_95_48.
Subsystem: Sulfur metabolism

- L-Arabinose + H+ + NADPH → L Arabinitol + NADP+ in the cytosol. Arabinose reductase (EC 1.1.1.2, 1.1.1.21), encoded by k141_49_90 or k141_58_25.
Subsystem: Pentose and glucuronate interconversions

- L-Arginine [extracellular space] + Ornithine [cytosol] ⇌ L-Arginine [cytosol] + Ornithine [extracellular space]. Arginine/ornithine antiporter, encoded by k141_163_57.
Subsystem: ARG transport

- L-Aspartate 4-semialdehyde + H2O + NADP+ → L-Aspartate + 2 H+ + NADPH in the cytosol. L aspartate semialdehyde dehydrogenase  NADP, encoded by k141_127_20.
Subsystem: Alternate Carbon and Nitrogen source, Ectoine Metabolism

- 2 Hydrogen peroxide → 2 H2O + O2 in the cytosol. Catalase (EC 1.11.1.21, 1.11.1.6), encoded by k141_7_1.
- 2 H+ + 2 Superoxide anion → Hydrogen peroxide + O2 in the cytosol. Superoxide dismutase (EC 1.15.1.1), encoded by k141_35_11.
Subsystem: ROS Detoxification

- FAD + H2O + D-Methionine → 2-keto-4-methylthiobutyrate + FADH2 + Ammonium in the cytosol. D Amino acid dehydrogenase  D met, no gene assigned.
Subsystem: Alternate Carbon and Nitrogen source, D Amino acids Metabolism

- NADH + Orotate + H+ → (S)-Dihydroorotate + NAD+ in the cytosol. Dihydoorotic acid dehydrogenase (EC 1.3.1.14), encoded by k141_204_6.
Subsystem: Pyrimidine Biosynthesis

- 2,5-diketo-D-gluconate + H+ + NADPH → 2-Dehydro-D-gluconate + NADP+ in the cytosol. 2 5 diketo D gluconate reductase, encoded by k141_27_61.
Subsystem: Alternate Carbon, Ascorbate and Aldarate Metabolism

- 2,3-diketo-5-methylthio-1-phosphopentane + H2O → 1,2-Dihydroxy-5-(methylthio)pent-1-en-3-one + Phosphate in the cytosol. Enolase-phosphatase E1 (EC 3.1.3.77), no gene assigned.
Subsystem: Methionine Salvage

- Flavin mononucleotide reduced C17H21N4O9P + Hexanesulfonate + O2 → FMN C17H19N4O9P + H2O + H+ + Hexanal + Sulfite in the cytosol. FMN dependent monooxygenase  hexanesulfonate, no gene assigned.
- Flavin mononucleotide reduced C17H21N4O9P + O2 + Taurine → Aminoacetaldehyde C2H5NO + FMN C17H19N4O9P + H2O + H+ + Sulfite in the cytosol. FMN dependent monooxygenase  taurine, no gene assigned.
Subsystem: Phosphate and sulfur

- Farnesyl diphosphate + Isopentenyl diphosphate → Geranylgeranyl diphosphate + Diphosphate in the cytosol. Farnesyltranstransferase (EC 2.5.1.29), encoded by k141_125_36 or k141_178_17 or k141_89_28.
- Acetoacetyl-CoA + Acetyl-CoA + H2O → CoA + H+ + Hydroxymethylglutaryl CoA in the cytosol. Hydroxymethylglutaryl CoA synthase (EC 2.3.3.10), encoded by k141_49_94.
Subsystem: Cholesterol metabolism

- Adenosyl cobinamide + GTP ⇌ Adenosyl cobinamide phosphate + GDP + H+ in the cytosol. GDOCBIK, no gene assigned.
Subsystem: Vitamin B12 and protoheme metabolism

- D-Glucarate [extracellular space] + H+ [extracellular space] → D-Glucarate [cytosol] + H+ [cytosol]. D-glucarate transport via proton symport, reversible, encoded by k141_133_12.
- 4-Aminobutanoate [cytosol] + L-Glutamate [extracellular space] ⇌ 4-Aminobutanoate [extracellular space] + L-Glutamate [cytosol]. 4-aminobutyrate/glutamate antiport, no gene assigned.
Subsystem: Putative Transporters

- Beta-1,3/1,4-glucan (Barley, n=4, Glc beta1->3,4 Glc) + 3 H2O → 4 D-Glucose in the cytosol. Glucan hydrolysis by beta-1,4- and beta-1,3 glucosidase, encoded by k141_24_7.
- Beta-1,3/1,4-glucan (Barley, n=6, Glc beta1->3,4 Glc) + 5 H2O → 6 D-Glucose in the cytosol. Glucan hydrolysis by beta-1,4- and beta-1,3 glucosidase, encoded by k141_24_7.
Subsystem: Glucan Metabolism

- 2 Reduced glutathione + Hydrogen peroxide → Oxidized glutathione + 2 H2O in the extracellular space. Glutathione peroxidase (EC 1.11.1.9), encoded by k141_194_1.
- 2 Reduced glutathione + Hydrogen peroxide → Oxidized glutathione + 2 H2O in the cytosol. Glutathione peridoxase (EC 1.11.1.9), encoded by k141_194_1.
Subsystem: Glutathione metabolism

- All trans Hexaprenyl diphosphate + Isopentenyl diphosphate → All-trans-Heptaprenyl diphosphate + Diphosphate in the cytosol. Trans-hexaprenyltranstransferase (EC 2.5.1.-), encoded by k141_178_17.
Subsystem: Teichoic acid biosynthesis

- Mercaptopyruvate + Sulfite → Pyruvate + Thiosulfate in the cytosol. 3-Mercaptopyruvate:Cyanide Sulfurtransferase, no gene assigned.
Subsystem: Sulfite metabolism

- H+ [extracellular space] + Isocitrate [extracellular space] → H+ [cytosol] + Isocitrate [cytosol]. Isocitrate transport inout via proton symport, encoded by k141_58_36.
Subsystem: ICIT transport

- Acetyl-CoA + 20 H+ + 7 Malonyl CoA + 14 NADPH → 7 CO2 + 8 CoA + 6 H2O + Hexadecanoate (n-C16:0) + 14 NADP+ in the cytosol. B-ketoacyl synthetase (palmitate, n-C16:0) (EC 2.3.1.41, 2.3.1.85), encoded by k141_49_103 or (k141_149_42 and k141_149_46) or (k141_149_42 and k141_149_43 and k141_149_44 and k141_95_84) or (k141_0_10 and k141_149_40 and k141_149_42 and k141_149_43 and k141_149_44 and k141_149_46).
Subsystem: Fatty acid elongation

- 2-Oxoglutarate + L-Lysine ⇌ L 2 Aminoadipate 6 semialdehyde + L-Glutamate in the cytosol. R00457, no gene assigned.
Subsystem: L-alpha-aminoadipic acid (L-AAA) biosynthesis

- H2O + Laminaribiose → 2 D-Glucose in the cytosol. Laminaribiase, encoded by k141_24_7.
Subsystem: Laminarine Metabolism

- ATP + (R)-3-Hydroxybutanoate + 2 L-Lysine + 2 NADP+ + 3.5 O2 + Octanoyl-CoA (n-C8:0CoA) + Salicylate + L-Serine → ADP + Carboxymycobactin T (R=8 carbon, final carbon is carboxyl group) + CO2 + CoA + 5 H2O + 2 H+ + 2 NADPH + Phosphate in the cytosol. MCBTS3, encoded by k141_125_5.
Subsystem: Membrane Metabolism

- 2-C-methyl-D-erythritol 4-phosphate + CTP + H+ → 4-(cytidine 5'-diphospho)-2-C-methyl-D-erythritol + Diphosphate in the cytosol. 2-C-methyl-D-erythritol 4-phosphate cytidylyltransferase, encoded by k141_162_3.
Subsystem: Cofactor and Prosthetic Group Biosynthesis, Terpenoid backbone biosynthesis

- H+ + Malonate semialdehyde ⇌ Acetaldehyde + CO2 in the cytosol. MSADC, no gene assigned.
Subsystem: Alanine, aspartate and glutamate metabolism

- H+ + Ammonia ⇌ Ammonium in the cytosol. Ammomnium proton dissociation, spontaneous (no gene).
Subsystem: Other

- ATP + H2O → ADP + H+ + Phosphate in the cytosol. Nucleoside-triphosphatase (ATP) (EC 3.6.1.15, 3.6.1.3, 3.6.1.5, 3.6.1.8, 3.6.3.1, 3.6.3.10, 3.6.3.11, 3.6.3.12, 3.6.3.14, 3.6.3.15, 3.6.3.16, 3.6.3.17, 3.6.3.18, 3.6.3.19, 3.6.3.2, 3.6.3.20, 3.6.3.21, 3.6.3.22, 3.6.3.23, 3.6.3.24, 3.6.3.25, 3.6.3.26, 3.6.3.27, 3.6.3.28, 3.6.3.29, 3.6.3.3, 3.6.3.30, 3.6.3.31, 3.6.3.32, 3.6.3.33, 3.6.3.34, 3.6.3.35, 3.6.3.36, 3.6.3.37, 3.6.3.38, 3.6.3.39, 3.6.3.4, 3.6.3.40, 3.6.3.41, 3.6.3.42, 3.6.3.43, 3.6.3.44, 3.6.3.46, 3.6.3.47, 3.6.3.48, 3.6.3.49, 3.6.3.5, 3.6.3.50, 3.6.3.51, 3.6.3.52, 3.6.3.53, 3.6.3.54, 3.6.3.6, 3.6.3.7, 3.6.3.8, 3.6.3.9, 3.6.4.1, 3.6.4.10, 3.6.4.11, 3.6.4.12, 3.6.4.13, 3.6.4.2, 3.6.4.3, 3.6.4.4, 3.6.4.5, 3.6.4.6, 3.6.4.7, 3.6.4.8, 3.6.4.9), encoded by k141_69_8 or k141_74_14 or k141_94_47.
- ATP + H2O → ADP + H+ + Phosphate in the cytosol. ATP maintenance requirement (EC 3.6.1.15, 3.6.1.3, 3.6.1.5), no gene assigned.
Subsystem: Biomass and maintenance functions

- ATP [cytosol] + H2O [cytosol] + Ornithine [extracellular space] → ADP [cytosol] + H+ [cytosol] + Ornithine [cytosol] + Phosphate [cytosol]. Ornithine transport via ABC system (EC 3.6.3.21), encoded by k141_186_25.
Subsystem: ORN transport

- 2-Oxoglutarate + Pyridoxamine 5'-phosphate → D-Glutamate + Pyridoxal 5'-phosphate in the cytosol. P52O, no gene assigned.
- H+ + NADPH + Pyridoxal → NADP+ + Pyridoxine in the cytosol. Pyridoxine:NADP+ 4-oxidoreductase (EC 1.1.1.65), encoded by k141_26_24.
Subsystem: Vitamin B6 metabolism

- ATP + Bicarbonate + Pyruvate → ADP + H+ + Oxaloacetate + Phosphate in the cytosol. Pyruvate carboxylase (EC 6.4.1.1), encoded by k141_27_45 or (k141_149_39 and k141_58_26).
- Dihydrolipoamide + NAD+ → H+ + Lipoamide + NADH in the cytosol. Pyruvate dehydrogenase (dihydrolipoamide dehydrogenase) reversible (EC 1.8.1.4), encoded by k141_148_3 or k141_23_15 or k141_27_53 or k141_94_50.
Subsystem: TCA cycle

- H+ + Lipoamide + Pyruvate → S-Acetyldihydrolipoamide + CO2 in the cytosol. Pyruvate dehydrogenase (lipoamide) (EC 1.2.4.1), encoded by k141_27_54 or (k141_27_53 and k141_27_54).
- S-Acetyldihydrolipoamide + CoA ⇌ Acetyl-CoA + Dihydrolipoamide in the cytosol. Pyruvate dehydrogenase (dihydrolipoamide) reversible (EC 2.3.1.12, 2.3.1.168), encoded by k141_27_54.
Subsystem: Gluconeogenesis

- H2O + O2 + Phenethylamine → Hydrogen peroxide + Ammonium + Phenylacetaldehyde in the cytosol. Phenethylamine oxidase (EC 1.4.3.21, 1.4.3.22, 1.4.3.4, 1.4.3.6), no gene assigned.
Subsystem: Phenylalanine metabolism

- H2O + Phenethylamine + Pyrroloquinoline-quinone → Ammonium + Phenylacetaldehyde + Reduced pyrroloquinoline-quinone in the periplasm. Phenethylamine pqq  oxidoreductase  deaminating, no gene assigned.
- H+ + Phenylpyruvate → CO2 + Phenylacetaldehyde in the cytosol. Phenylpyruvate decarboxylase (EC 4.1.1.-, 4.1.1.43), encoded by k141_62_19.
Subsystem: Aromatic Compounds Degradation, Phenylacetyl CoA Catabolom

- O2 + L-Phenylalanine + Tetrahydromonapterin → Dihydromonapterin + H2O + L-Tyrosine in the cytosol. L Phenylalanine tetrahydrobiopterinoxygen oxidoreductase  Tetrahydromonapterin, no gene assigned.
Subsystem: Aromatic Compounds Degradation, Homogentisate pathway

- H+ + N-Pantothenoylcysteine ⇌ CO2 + Pantetheine in the cytosol. PNCDC_1, no gene assigned.
Subsystem: Pantothenate and CoA biosynthesis

- D-4'-Phosphopantothenate + ATP + L-Cysteine → N-((R)-4-Phosphopantothenoyl)-L-cysteine + AMP + H+ + Diphosphate in the cytosol. 4'-Phosphopantothenate:L-cysteine ligase (EC 6.3.2.5), encoded by k141_1_22.
Subsystem: CoA Biosynthesis

- Alpha-D-Ribose 5-phosphate + Uracil → H2O + Pseudouridine 5 phosphate in the cytosol. Pseudouridylate synthase, encoded by k141_194_40 or k141_204_14.
Subsystem: Translation

- H2O + Raffinose → D-Fructose + Melibiose in the cytosol. Raffinose hydrolyzing enzyme (EC 3.2.1.26), encoded by k141_102_3.
Subsystem: Raffinose Metabolism

- H+ + NADPH + Succinyl-CoA ⇌ CoA + NADP+ + Succinic semialdehyde in the cytosol. Succinyl-coA reductase (NADPH) (EC 1.2.1.76), encoded by k141_127_20 or k141_80_11.
Subsystem: Oxidoreduction of electron transfer metabolites

- H2O + Thiamin monophosphate → Phosphate + Thiamin in the cytosol. Thiamin phosphatase (EC 3.1.3.2), encoded by k141_94_47.
- ATP + Thiamin → AMP + H+ + Thiamine diphosphate in the cytosol. Thiamine diphosphokinase (EC 2.7.6.2), encoded by k141_69_6.
Subsystem: Thiamine metabolism

- H2O + UDP-N-acetyl-D-glucosamine ⇌ N-Acetyl-D-mannosamine + H+ + UDP in the cytosol. UDP-N-acetyl-D-glucosamine 2-epimerase (Hydrolysis) (EC 3.2.1.183, 5.1.3.14, 5.1.3.7), encoded by k141_140_6 or k141_162_11 or k141_26_29.
- UDP-N-acetyl-D-glucosamine ⇌ UDP-N-acetyl-D-galactosamine in the cytosol. UDP-N-acetylglucosamine 4-epimerase (EC 5.1.3.2, 5.1.3.7), encoded by k141_152_4 or k141_162_11.
Subsystem: Aminosugar metabolism

- H+ + NADH + UDP-N-acetyl-3-O-(1-carboxyvinyl)-D-glucosamine → NAD+ + UDP-N-acetylmuramate in the cytosol. UAGHD, encoded by k141_1_13.
Subsystem: Amino sugar and nucleotide sugar metabolism

- Zinc [extracellular space] → Zinc [cytosol]. Cation Diffusion Facilitator (Cdf) Tcdb:2.A.4.2.3, encoded by k141_125_41 or k141_127_21 or k141_194_67 or k141_204_22.
Subsystem: Channel-type facilitator

- Isocitrate + NAD+ ⇌ 2-Oxoglutarate + CO2 + NADH in the cytosol. Isocitrate dehydrogenase (NAD) (EC 1.1.1.286, 1.1.1.41), no gene assigned.
Subsystem: Citrate cycle (TCA cycle)